E. coli iJR904 (bioasp/meneco-pp): Purine and Pyrimidine Biosynthesis
Organism: an organism or community that the file does not name
19 reactions.
The model file names no subsystems; reactions are grouped by the subsystem or pathway that their identifiers have in BiGG, VMH, KEGG or MetaCyc, so a group may be only a fragment of its pathway.

1. Phosphoribosylaminoimidazole carboxylase (mutase rxn) (AIRC3), EC 5.4.99.18
   5-amino-1-(5-phospho-D-ribosyl)imidazole-4-carboxylate ⇌ 5-phosphoribosyl-5-carboxyaminoimidazole  (cytosol)

2. Aspartate carbamoyltransferase (ASPCT), EC 2.1.3.2
   asp-L + Carbamoyl phosphate → H+ + Phosphate + N-Carbamoyl-L-aspartate  (cytosol)

3. Dihydroorotase (DHORTS), EC 3.5.2.3
   (S)-Dihydroorotate + H2O ⇌ H+ + N-Carbamoyl-L-aspartate  (cytosol)

4. Dihydoorotic acid dehydrogenase (quinone8) (DHORD2)
   (S)-Dihydroorotate + Ubiquinone-8 → Orotate C5H3N2O4 + Ubiquinol-8  (cytosol)

5. Orotate phosphoribosyltransferase (ORPT), EC 2.4.2.10
   Orotidine 5'-phosphate + Diphosphate ⇌ Orotate C5H3N2O4 + 5-Phospho-alpha-D-ribose 1-diphosphate  (cytosol)

6. Dihydroorotic acid (menaquinone-8) (DHORD5)
   (S)-Dihydroorotate + Menaquinone 8 → Menaquinol 8 + Orotate C5H3N2O4  (cytosol)

7. Phosphoribosylglycinamide synthase (PRAGSr), EC 6.3.4.13
   ATP C10H12N5O13P3 + Glycine + 5-Phospho-beta-D-ribosylamine ⇌ ADP C10H12N5O10P2 + H+ + N1-(5-Phospho-D-ribosyl)glycinamide + Phosphate  (cytosol)

8. Phosphoribosylglycinamide formyltransferase (GARFT), EC 2.1.2.2
   10-Formyltetrahydrofolate + N1-(5-Phospho-D-ribosyl)glycinamide ⇌ N2-Formyl-N1-(5-phospho-D-ribosyl)glycinamide + H+ + 5,6,7,8-Tetrahydrofolate  (cytosol)

9. Phosphoribosylformylglycinamidine synthase (PRFGS), EC 6.3.5.3
   ATP C10H12N5O13P3 + N2-Formyl-N1-(5-phospho-D-ribosyl)glycinamide + gln-L + H2O → ADP C10H12N5O10P2 + H+ + glu-L + Phosphate + 2-(Formamido)-N1-(5-phospho-D-ribosyl)acetamidine  (cytosol)

10. Phosphoribosylaminoimidazole synthase (PRAIS), EC 6.3.3.1
   ATP C10H12N5O13P3 + 2-(Formamido)-N1-(5-phospho-D-ribosyl)acetamidine → ADP C10H12N5O10P2 + 2 H+ + Phosphate + 5-amino-1-(5-phospho-D-ribosyl)imidazole  (cytosol)

11. Phosphoribosylaminoimidazole carboxylase (AIRC2), EC 6.3.4.18
   5-amino-1-(5-phospho-D-ribosyl)imidazole + ATP C10H12N5O13P3 + Bicarbonate → ADP C10H12N5O10P2 + H+ + Phosphate + 5-phosphoribosyl-5-carboxyaminoimidazole  (cytosol)

12. Phosphoribosylaminoimidazolesuccinocarboxamide synthase (PRASCSi), EC 6.3.2.6
   5-amino-1-(5-phospho-D-ribosyl)imidazole-4-carboxylate + asp-L + ATP C10H12N5O13P3 → ADP C10H12N5O10P2 + H+ + Phosphate + (S)-2-[5-Amino-1-(5-phospho-D-ribosyl)imidazole-4-carboxamido]succinate  (cytosol)

13. Adenylosuccinate lyase (ADSL2r), EC 4.3.2.2
   (S)-2-[5-Amino-1-(5-phospho-D-ribosyl)imidazole-4-carboxamido]succinate ⇌ 5-Amino-1-(5-Phospho-D-ribosyl)imidazole-4-carboxamide + Fumarate  (cytosol)

14. Adenylsuccinate lyase (ADSL1r), EC 4.3.2.2
   N6-(1,2-Dicarboxyethyl)-AMP ⇌ Fumarate + AMP C10H12N5O7P  (cytosol)

15. Adenylosuccinate synthase (ADSS), EC 6.3.4.4
   asp-L + GTP C10H12N5O14P3 + IMP C10H11N4O8P → 2 H+ + Phosphate + N6-(1,2-Dicarboxyethyl)-AMP + GDP C10H12N5O11P2  (cytosol)

16. GMP reductase (GMPR), EC 1.7.1.7
   GMP C10H12N5O8P + 2 H+ + NADPH → IMP C10H11N4O8P + NADP+ + Ammonium  (cytosol)

17. IMP cyclohydrolase (IMPC), EC 2.1.2.3, 3.5.4.10
   H2O + IMP C10H11N4O8P ⇌ 5-Formamido-1-(5-phospho-D-ribosyl)imidazole-4-carboxamide  (cytosol)

18. IMP dehydrogenase (IMPD), EC 1.1.1.205
   H2O + IMP C10H11N4O8P + NAD+ → H+ + Xanthosine 5'-phosphate + NADH  (cytosol)

19. GMP synthase (GMPS2), EC 6.3.5.2
   ATP C10H12N5O13P3 + gln-L + H2O + Xanthosine 5'-phosphate → 2 H+ + GMP C10H12N5O8P + glu-L + Diphosphate + AMP C10H12N5O7P  (cytosol)